One subsystem of AAA278O22 (joshamilton/Hamilton_acI_2017), a genome-scale metabolic model of an organism or community that the file does not name: 4 reactions and 5 genes.
The model file names no subsystems; reactions are grouped by the subsystem or pathway that their identifiers have in BiGG, VMH, KEGG or MetaCyc, so a group may be only a fragment of its pathway.

1. GDP-L-fucose:NADP+ 4-oxidoreductase (3,5-epimerizing), EC 1.1.1.271
   GDP-L-fucose ⇌ GDP-4-dehydro-D-rhamnose  (cytosol)
   Genes: AAA278O22_CDS_1427

2. GDP:D-mannose-1-phosphate guanylyltransferase, EC 2.7.7.22
   GDP + D-Mannose1-phosphate ⇌ GDP-mannose  (cytosol)
   Genes: AAA278O22_CDS_1767

3. GDPmannose 4,6-hydro-lyase, EC 4.2.1.47
   GDP-mannose → GDP-4-dehydro-D-rhamnose  (cytosol)
   Genes: AAA278O22_CDS_1428

4. D-Fructose 1-phosphate D-glyceraldehyde-3-phosphate-lyase, EC 4.1.2.13
   D-fructose-1-phosphate ⇌ Glycerone-phosphate + D-Glyceraldehyde  (cytosol)
   Genes: AAA278O22_CDS_1384 or AAA278O22_CDS_1439

Genes: AAA278O22_CDS_1427, AAA278O22_CDS_1767, AAA278O22_CDS_1384, AAA278O22_CDS_1439, AAA278O22_CDS_1428

Subsystem: Fructose and mannose metabolism